A KEGG organism pathway
Organism: Rhodopseudomonas sp. P1 (Prokaryotes > Bacteria > Alphaproteobacteria > Rhodopseudomonas)
Derived from the reference map by orthology, which does not show that the pathway is active here.
Only part of this genome's gene assignments is listed here.

Reaction sequence 1 (genes listed for only part of it):
(1) L-Tyrosine <=> 3-(4-Hydroxyphenyl)pyruvate. L-Tyrosine + 2-Oxoglutarate <=> 3-(4-Hydroxyphenyl)pyruvate + L-Glutamate (R00734, EC 2.6.1.9). Catalysed by histidinol-phosphate aminotransferase: hisC (LRC39_22475).
(2) 3-(4-Hydroxyphenyl)pyruvate => Homogentisate. Reaction R02521.
(3) Homogentisate => 4-Maleylacetoacetate. Homogentisate + Oxygen <=> 4-Maleylacetoacetate (R02519, EC 1.13.11.5). Catalysed by homogentisate 1,2-dioxygenase: hmgA (LRC39_23690).
(4) 4-Maleylacetoacetate <=> 4-Fumarylacetoacetate (R03181, EC 5.2.1.2). Catalysed by maleylacetoacetate isomerase: maiA (LRC39_23685).
(5) 4-Fumarylacetoacetate => Acetoacetate + Fumarate. Acetoacetate + Fumarate <=> 4-Fumarylacetoacetate + H2O (R01364, EC 3.7.1.2). Catalysed by fumarylacetoacetase: fahA (LRC39_23680).

Further reactions:
- 3,4-Dihydroxyphenylacetate <=> 2-Hydroxy-5-carboxymethylmuconate semialdehyde. 3,4-Dihydroxyphenylacetate + Oxygen <=> 2-Hydroxy-5-carboxymethylmuconate semialdehyde (R03303, EC 1.13.11.15). Catalysed by 3,4-dihydroxyphenylacetate 2,3-dioxygenase: hpaD (LRC39_08330).
- 2-Hydroxy-5-carboxymethylmuconate semialdehyde <=> 5-Carboxymethyl-2-hydroxymuconate. 2-Hydroxy-5-carboxymethylmuconate semialdehyde + NAD+ + H2O <=> 5-Carboxymethyl-2-hydroxymuconate + NADH + H+ (R04418, EC 1.2.1.60). Catalysed by 5-carboxymethyl-2-hydroxymuconic-semialdehyde dehydrogenase: hpaE (LRC39_19290).
- 2-Hydroxyhepta-2,4-dienedioate => 2,4-Dihydroxyhept-2-enedioate. 2-Hydroxyhepta-2,4-dienedioate + H2O <=> 2,4-Dihydroxyhept-2-enedioate (R06897, EC 4.2.1.-). Catalysed by 2-oxo-hept-3-ene-1,7-dioate hydratase: hpaH (LRC39_19280).
- 2-Oxohept-3-enedioate => 2,4-Dihydroxyhept-2-enedioate. 2-Oxohept-3-enedioate + H2O <=> 2,4-Dihydroxyhept-2-enedioate (R04132, EC 4.2.1.-). Catalysed by 2-oxo-hept-3-ene-1,7-dioate hydratase: hpaH.

The pathway described above: Tyrosine metabolism - Rhodopseudomonas sp. P1
KEGG pathway rhoe00350
Class: Metabolism > Amino acid metabolism
